A KEGG organism pathway
Organism: Klebsiella variicola DX120E (Prokaryotes > Bacteria > Enterobacteria > Klebsiella)
Genes are placed on KEGG's reference pathway by orthology. The organism may not use every step.

Reaction sequence 1
(1) L-Aspartate => Iminoaspartate. L-Aspartate + Oxygen <=> Iminoaspartate + Hydrogen peroxide (R00481, EC 1.4.3.16). Catalysed by L-aspartate oxidase: KR75_02015.
(2) Iminoaspartate => Quinolinate. Quinolinate + 2 H2O + Orthophosphate <=> Iminoaspartate + Glycerone phosphate (R04292, EC 2.5.1.72). Catalysed by quinolinate synthase: KR75_15720.
(3) Quinolinate => Nicotinate D-ribonucleotide. Nicotinate D-ribonucleotide + Diphosphate + CO2 <=> Quinolinate + 5-Phospho-alpha-D-ribose 1-diphosphate (R03348, EC 2.4.2.19). Catalysed by nicotinate-nucleotide pyrophosphorylase (carboxylating): KR75_12340.
(4) Nicotinate D-ribonucleotide <=> Deamino-NAD+. ATP + Nicotinate D-ribonucleotide <=> Diphosphate + Deamino-NAD+ (R03005, EC 2.7.7.1, 2.7.7.18). Catalysed by nicotinate-nucleotide adenylyltransferase: KR75_15295; HTH-type transcriptional regulator, transcriptional repressor of NAD biosynthesis genes: KR75_11750.
(5) Deamino-NAD+ => NAD+. ATP + Deamino-NAD+ + Ammonia <=> AMP + Diphosphate + NAD+ (R00189, EC 6.3.1.5). Catalysed by NAD+ synthase: KR75_18715.

Further reactions
* Succinate semialdehyde => Succinate. Succinate semialdehyde + NAD+ + H2O <=> Succinate + NADH + H+ (R00713, EC 1.2.1.16, 1.2.1.24). Catalysed by succinate-semialdehyde dehydrogenase / glutarate-semialdehyde dehydrogenase: KR75_11360, KR75_13090, gabD (KR75_17230); succinate-semialdehyde dehydrogenase: KR75_20680.
* Succinate semialdehyde => Succinate. Succinate semialdehyde + NADP+ + H2O <=> Succinate + NADPH + H+ (R00714, EC 1.2.1.16, 1.2.1.79). Catalysed by succinate-semialdehyde dehydrogenase / glutarate-semialdehyde dehydrogenase: KR75_11360, KR75_13090, gabD; succinate-semialdehyde dehydrogenase: KR75_20680.
* Nicotinate D-ribonucleotide <=> Nicotinate. Nicotinate D-ribonucleotide + Diphosphate + ADP + Orthophosphate <=> Nicotinate + 5-Phospho-alpha-D-ribose 1-diphosphate + ATP + H2O + H+ (R01724, EC 6.3.4.21). Catalysed by nicotinate phosphoribosyltransferase: KR75_16970.
* Nicotinate D-ribonucleotide => Nicotinate D-ribonucleoside. Nicotinate D-ribonucleotide + H2O <=> Nicotinate D-ribonucleoside + Orthophosphate (R03346, EC 3.1.3.5). Catalysed by 5'-nucleotidase: KR75_15420; 5'/3'-nucleotidase: KR75_03160; 5'-nucleotidase / UDP-sugar diphosphatase: ushA (KR75_14135).
* Nicotinate D-ribonucleoside <=> Nicotinate. Nicotinate D-ribonucleoside + Orthophosphate <=> Nicotinate + alpha-D-Ribose 1-phosphate + H+ (R02295, EC 2.4.2.1). Catalysed by purine-nucleoside phosphorylase: KR75_11725.
* Deamino-NAD+ => Nicotinate D-ribonucleotide. Deamino-NAD+ + H2O <=> AMP + Nicotinate D-ribonucleotide (R03004, EC 3.6.1.22, 3.6.1.9). Catalysed by NAD+ diphosphatase: nudC (KR75_09420); nucleoside triphosphate diphosphatase: KR75_03255.
* Nicotinamide => Nicotinate. Nicotinamide + H2O <=> Nicotinate + Ammonia (R01268, EC 3.5.1.19). Catalysed by nicotinamidase/pyrazinamidase: KR75_18585.
* NAD+ => Nicotinamide D-ribonucleotide. NAD+ + H2O <=> AMP + Nicotinamide D-ribonucleotide (R00103, EC 3.6.1.22, 3.6.1.9). Catalysed by NAD+ diphosphatase: nudC; nucleoside triphosphate diphosphatase: KR75_03255.
* Nicotinamide D-ribonucleotide <=> NAD+. ATP + Nicotinamide D-ribonucleotide <=> Diphosphate + NAD+ (R00137, EC 2.7.7.1, 2.7.7.18). Catalysed by nicotinate-nucleotide adenylyltransferase: KR75_15295; HTH-type transcriptional regulator, transcriptional repressor of NAD biosynthesis genes: KR75_11750.
* NAD+ => NADP+. ATP + NAD+ <=> ADP + NADP+ (R00104, EC 2.7.1.23). Catalysed by NAD+ kinase: KR75_02215.
* NAD+ <=> NADP+. NADPH + NAD+ <=> NADP+ + NADH (R00112, EC 1.6.1.1). Catalysed by NAD(P) transhydrogenase: KR75_08780.
* NAD+ => Nicotinamide. NAD+ + Histone N6-acetyl-L-lysine + H2O <=> Nicotinamide + Histone-L-lysine + O-Acetyl-ADP-ribose + H+ (R10633, EC 2.3.1.286). Catalysed by NAD-dependent protein deacetylase/lipoamidase: KR75_17760.
* NAD+ => Nicotinamide. NAD+ + Protein N6-acetyl-L-lysine + H2O <=> Nicotinamide + Protein lysine + O-Acetyl-ADP-ribose + H+ (R10634, EC 2.3.1.286). Catalysed by NAD-dependent protein deacetylase/lipoamidase: KR75_17760.
* NAD+ <=> NADP+. NADPH + NAD+ + H+ <=> NADP+ + NADH + H+ (R13176, EC 7.1.1.1). Catalysed by proton-translocating NAD(P)+ transhydrogenase subunit alpha: KR75_20005; proton-translocating NAD(P)+ transhydrogenase subunit beta: KR75_20010.
* Nicotinamide D-ribonucleotide => Nicotinate D-ribonucleotide. Nicotinamide D-ribonucleotide + H2O <=> Nicotinate D-ribonucleotide + Ammonia (R02322, EC 3.5.1.42). Catalysed by nicotinamide-nucleotide amidase: KR75_02755.
* Nicotinamide D-ribonucleotide => Nicotinamide-beta-riboside. Nicotinamide D-ribonucleotide + H2O <=> Nicotinamide-beta-riboside + Orthophosphate (R02323, EC 3.1.3.5). Catalysed by 5'-nucleotidase: KR75_15420; 5'/3'-nucleotidase: KR75_03160; 5'-nucleotidase / UDP-sugar diphosphatase: ushA.
* Nicotinamide-beta-riboside <=> Nicotinamide. Nicotinamide-beta-riboside + Orthophosphate <=> Nicotinamide + alpha-D-Ribose 1-phosphate (R02294, EC 2.4.2.1). Catalysed by purine-nucleoside phosphorylase: KR75_11725.
* Nicotinamide-beta-riboside => Nicotinamide D-ribonucleotide. ATP + Nicotinamide-beta-riboside <=> ADP + Nicotinamide D-ribonucleotide (R02324, EC 2.7.1.22). Catalysed by HTH-type transcriptional regulator, transcriptional repressor of NAD biosynthesis genes: KR75_11750.

The pathway described above: Nicotinate and nicotinamide metabolism - Klebsiella variicola DX120E
KEGG pathway kvd00760
Class: Metabolism > Metabolism of cofactors and vitamins

Modules complete in this genome
* NAD biosynthesis, aspartate => quinolinate => NAD (M00115)
